Fatty acid metabolism - Acinetobacter baumannii TYTH-1
KEGG pathway abh01212
Organism: Acinetobacter baumannii TYTH-1 (Prokaryotes > Bacteria > other Gammaproteobacteria > Acinetobacter)
Derived from the reference map by orthology, which does not show that the pathway is active here.
Class: Pathway map

Fatty acid biosynthesis, elongation (module M00083, complete in this genome):
1) Acetyl-[acyl-carrier protein] + Malonyl-[acyl-carrier protein] => Acetoacetyl-[acp]. Acetyl-[acyl-carrier protein] + Malonyl-[acyl-carrier protein] <=> Acetoacetyl-[acp] + CO2 + Acyl-carrier protein (R04355, EC 2.3.1.179, 2.3.1.41). Catalysed by 3-oxoacyl-[acyl-carrier-protein] synthase I: M3Q_1059, M3Q_318, M3Q_775; 3-oxoacyl-[acyl-carrier-protein] synthase II: M3Q_778.
2) Acetoacetyl-[acp] => (3R)-3-Hydroxybutanoyl-[acyl-carrier protein]. (3R)-3-Hydroxybutanoyl-[acyl-carrier protein] + NADP+ <=> Acetoacetyl-[acp] + NADPH + H+ (R04533, EC 1.1.1.100). Catalysed by 3-oxoacyl-[acyl-carrier protein] reductase: M3Q_1022, M3Q_1805, M3Q_2318, M3Q_2504, M3Q_777.
3) (3R)-3-Hydroxybutanoyl-[acyl-carrier protein] => But-2-enoyl-[acyl-carrier protein]. (3R)-3-Hydroxybutanoyl-[acyl-carrier protein] <=> But-2-enoyl-[acyl-carrier protein] + H2O (R04428, EC 4.2.1.59). Catalysed by 3-hydroxyacyl-[acyl-carrier-protein] dehydratase: M3Q_2435.
4) But-2-enoyl-[acyl-carrier protein] => Butyryl-[acp]. Butyryl-[acp] + NAD+ <=> But-2-enoyl-[acyl-carrier protein] + NADH + H+ (R04429, EC 1.3.1.9). Catalysed by enoyl-[acyl-carrier protein] reductase I: M3Q_787. Alternatively: Butyryl-[acp] + NADP+ <=> But-2-enoyl-[acyl-carrier protein] + NADPH + H+ (R04430, EC 1.3.1.10). Catalysed by enoyl-[acyl-carrier protein] reductase I: M3Q_787.
5) Butyryl-[acp] + Malonyl-[acyl-carrier protein] => 3-Oxohexanoyl-[acp]. Butyryl-[acp] + Malonyl-[acyl-carrier protein] <=> 3-Oxohexanoyl-[acp] + CO2 + Acyl-carrier protein (R04952, EC 2.3.1.179, 2.3.1.41). Catalysed by 3-oxoacyl-[acyl-carrier-protein] synthase I: M3Q_1059, M3Q_318, M3Q_775; 3-oxoacyl-[acyl-carrier-protein] synthase II: M3Q_778.
6) 3-Oxohexanoyl-[acp] => (3R)-3-Hydroxyhexanoyl-[acyl-carrier protein]. (3R)-3-Hydroxyhexanoyl-[acyl-carrier protein] + NADP+ <=> 3-Oxohexanoyl-[acp] + NADPH + H+ (R04953, EC 1.1.1.100). Catalysed by 3-oxoacyl-[acyl-carrier protein] reductase: M3Q_1022, M3Q_1805, M3Q_2318, M3Q_2504, M3Q_777.
7) (3R)-3-Hydroxyhexanoyl-[acyl-carrier protein] => trans-Hex-2-enoyl-[acp]. (3R)-3-Hydroxyhexanoyl-[acyl-carrier protein] <=> trans-Hex-2-enoyl-[acp] + H2O (R04954, EC 4.2.1.59). Catalysed by 3-hydroxyacyl-[acyl-carrier-protein] dehydratase: M3Q_2435.
8) trans-Hex-2-enoyl-[acp] => Hexanoyl-[acp]. Hexanoyl-[acp] + NAD+ <=> trans-Hex-2-enoyl-[acp] + NADH + H+ (R04955, EC 1.3.1.9). Catalysed by enoyl-[acyl-carrier protein] reductase I: M3Q_787. Alternatively: Hexanoyl-[acp] + NADP+ <=> trans-Hex-2-enoyl-[acp] + NADPH + H+ (R04956, EC 1.3.1.10). Catalysed by enoyl-[acyl-carrier protein] reductase I: M3Q_787.
9) Hexanoyl-[acp] + Malonyl-[acyl-carrier protein] => 3-Oxooctanoyl-[acp]. Hexanoyl-[acp] + Malonyl-[acyl-carrier protein] <=> 3-Oxooctanoyl-[acp] + CO2 + Acyl-carrier protein (R04957, EC 2.3.1.179, 2.3.1.41). Catalysed by 3-oxoacyl-[acyl-carrier-protein] synthase I: M3Q_1059, M3Q_318, M3Q_775; 3-oxoacyl-[acyl-carrier-protein] synthase II: M3Q_778.
10) 3-Oxooctanoyl-[acp] => (3R)-3-Hydroxyoctanoyl-[acyl-carrier protein]. (3R)-3-Hydroxyoctanoyl-[acyl-carrier protein] + NADP+ <=> 3-Oxooctanoyl-[acp] + NADPH + H+ (R04536, EC 1.1.1.100). Catalysed by 3-oxoacyl-[acyl-carrier protein] reductase: M3Q_1022, M3Q_1805, M3Q_2318, M3Q_2504, M3Q_777.
11) (3R)-3-Hydroxyoctanoyl-[acyl-carrier protein] => trans-Oct-2-enoyl-[acp]. (3R)-3-Hydroxyoctanoyl-[acyl-carrier protein] <=> trans-Oct-2-enoyl-[acp] + H2O (R04537, EC 4.2.1.59). Catalysed by 3-hydroxyacyl-[acyl-carrier-protein] dehydratase: M3Q_2435.
12) trans-Oct-2-enoyl-[acp] => Octanoyl-[acp]. Octanoyl-[acp] + NAD+ <=> trans-Oct-2-enoyl-[acp] + NADH + H+ (R04958, EC 1.3.1.9). Catalysed by enoyl-[acyl-carrier protein] reductase I: M3Q_787. Alternatively: Octanoyl-[acp] + NADP+ <=> trans-Oct-2-enoyl-[acp] + NADPH + H+ (R04959, EC 1.3.1.10). Catalysed by enoyl-[acyl-carrier protein] reductase I: M3Q_787.
13) Octanoyl-[acp] + Malonyl-[acyl-carrier protein] => 3-Oxodecanoyl-[acp]. Octanoyl-[acp] + Malonyl-[acyl-carrier protein] <=> 3-Oxodecanoyl-[acp] + CO2 + Acyl-carrier protein (R04960, EC 2.3.1.179, 2.3.1.41). Catalysed by 3-oxoacyl-[acyl-carrier-protein] synthase I: M3Q_1059, M3Q_318, M3Q_775; 3-oxoacyl-[acyl-carrier-protein] synthase II: M3Q_778.
14) 3-Oxodecanoyl-[acp] => (3R)-3-Hydroxydecanoyl-[acyl-carrier protein]. (3R)-3-Hydroxydecanoyl-[acyl-carrier protein] + NADP+ <=> 3-Oxodecanoyl-[acp] + NADPH (R04534, EC 1.1.1.100). Catalysed by 3-oxoacyl-[acyl-carrier protein] reductase: M3Q_1022, M3Q_1805, M3Q_2318, M3Q_2504, M3Q_777.
15) (3R)-3-Hydroxydecanoyl-[acyl-carrier protein] => trans-Dec-2-enoyl-[acp]. (3R)-3-Hydroxydecanoyl-[acyl-carrier protein] <=> trans-Dec-2-enoyl-[acp] + H2O (R04535, EC 4.2.1.59). Catalysed by 3-hydroxyacyl-[acyl-carrier-protein] dehydratase: M3Q_2435.
16) trans-Dec-2-enoyl-[acp] => Decanoyl-[acp]. Decanoyl-[acp] + NAD+ <=> trans-Dec-2-enoyl-[acp] + NADH + H+ (R04961, EC 1.3.1.9). Catalysed by enoyl-[acyl-carrier protein] reductase I: M3Q_787. Alternatively: Decanoyl-[acp] + NADP+ <=> trans-Dec-2-enoyl-[acp] + NADPH + H+ (R04962, EC 1.3.1.10). Catalysed by enoyl-[acyl-carrier protein] reductase I: M3Q_787.
17) Decanoyl-[acp] + Malonyl-[acyl-carrier protein] => 3-Oxododecanoyl-[acp]. Decanoyl-[acp] + Malonyl-[acyl-carrier protein] <=> 3-Oxododecanoyl-[acp] + CO2 + Acyl-carrier protein (R04963, EC 2.3.1.179, 2.3.1.41). Catalysed by 3-oxoacyl-[acyl-carrier-protein] synthase I: M3Q_1059, M3Q_318, M3Q_775; 3-oxoacyl-[acyl-carrier-protein] synthase II: M3Q_778.
18) 3-Oxododecanoyl-[acp] => (3R)-3-Hydroxydodecanoyl-[acyl-carrier protein]. (3R)-3-Hydroxydodecanoyl-[acyl-carrier protein] + NADP+ <=> 3-Oxododecanoyl-[acp] + NADPH + H+ (R04964, EC 1.1.1.100). Catalysed by 3-oxoacyl-[acyl-carrier protein] reductase: M3Q_1022, M3Q_1805, M3Q_2318, M3Q_2504, M3Q_777.
19) (3R)-3-Hydroxydodecanoyl-[acyl-carrier protein] => trans-Dodec-2-enoyl-[acp]. (3R)-3-Hydroxydodecanoyl-[acyl-carrier protein] <=> trans-Dodec-2-enoyl-[acp] + H2O (R04965, EC 4.2.1.59). Catalysed by 3-hydroxyacyl-[acyl-carrier-protein] dehydratase: M3Q_2435.
20) trans-Dodec-2-enoyl-[acp] => Dodecanoyl-[acyl-carrier protein]. Dodecanoyl-[acyl-carrier protein] + NAD+ <=> trans-Dodec-2-enoyl-[acp] + NADH + H+ (R04724, EC 1.3.1.9). Catalysed by enoyl-[acyl-carrier protein] reductase I: M3Q_787. Alternatively: Dodecanoyl-[acyl-carrier protein] + NADP+ <=> trans-Dodec-2-enoyl-[acp] + NADPH + H+ (R04725, EC 1.3.1.10). Catalysed by enoyl-[acyl-carrier protein] reductase I: M3Q_787.
21) Dodecanoyl-[acyl-carrier protein] + Malonyl-[acyl-carrier protein] => 3-Oxotetradecanoyl-[acp]. Dodecanoyl-[acyl-carrier protein] + Malonyl-[acyl-carrier protein] <=> 3-Oxotetradecanoyl-[acp] + CO2 + Acyl-carrier protein (R04726, EC 2.3.1.179, 2.3.1.41). Catalysed by 3-oxoacyl-[acyl-carrier-protein] synthase I: M3Q_1059, M3Q_318, M3Q_775; 3-oxoacyl-[acyl-carrier-protein] synthase II: M3Q_778.
22) 3-Oxotetradecanoyl-[acp] => (3R)-3-Hydroxytetradecanoyl-[acyl-carrier protein]. (3R)-3-Hydroxytetradecanoyl-[acyl-carrier protein] + NADP+ <=> 3-Oxotetradecanoyl-[acp] + NADPH + H+ (R04566, EC 1.1.1.100). Catalysed by 3-oxoacyl-[acyl-carrier protein] reductase: M3Q_1022, M3Q_1805, M3Q_2318, M3Q_2504, M3Q_777.
23) (3R)-3-Hydroxytetradecanoyl-[acyl-carrier protein] => trans-Tetradec-2-enoyl-[acp]. (3R)-3-Hydroxytetradecanoyl-[acyl-carrier protein] <=> trans-Tetradec-2-enoyl-[acp] + H2O (R04568, EC 4.2.1.59). Catalysed by 3-hydroxyacyl-[acyl-carrier-protein] dehydratase: M3Q_2435.
24) trans-Tetradec-2-enoyl-[acp] => Tetradecanoyl-[acp]. Tetradecanoyl-[acp] + NAD+ <=> trans-Tetradec-2-enoyl-[acp] + NADH + H+ (R04966, EC 1.3.1.9). Catalysed by enoyl-[acyl-carrier protein] reductase I: M3Q_787. Alternatively: Tetradecanoyl-[acp] + NADP+ <=> trans-Tetradec-2-enoyl-[acp] + NADPH + H+ (R04967, EC 1.3.1.10). Catalysed by enoyl-[acyl-carrier protein] reductase I: M3Q_787.
25) Tetradecanoyl-[acp] + Malonyl-[acyl-carrier protein] => 3-Oxohexadecanoyl-[acp]. Tetradecanoyl-[acp] + Malonyl-[acyl-carrier protein] <=> 3-Oxohexadecanoyl-[acp] + CO2 + Acyl-carrier protein (R04968, EC 2.3.1.179, 2.3.1.41). Catalysed by 3-oxoacyl-[acyl-carrier-protein] synthase I: M3Q_1059, M3Q_318, M3Q_775; 3-oxoacyl-[acyl-carrier-protein] synthase II: M3Q_778.
26) 3-Oxohexadecanoyl-[acp] => (3R)-3-Hydroxypalmitoyl-[acyl-carrier protein]. (3R)-3-Hydroxypalmitoyl-[acyl-carrier protein] + NADP+ <=> 3-Oxohexadecanoyl-[acp] + NADPH + H+ (R04543, EC 1.1.1.100). Catalysed by 3-oxoacyl-[acyl-carrier protein] reductase: M3Q_1022, M3Q_1805, M3Q_2318, M3Q_2504, M3Q_777.
27) (3R)-3-Hydroxypalmitoyl-[acyl-carrier protein] => trans-Hexadec-2-enoyl-[acp]. (3R)-3-Hydroxypalmitoyl-[acyl-carrier protein] <=> trans-Hexadec-2-enoyl-[acp] + H2O (R04544, EC 4.2.1.59). Catalysed by 3-hydroxyacyl-[acyl-carrier-protein] dehydratase: M3Q_2435.
28) trans-Hexadec-2-enoyl-[acp] => Hexadecanoyl-[acp]. Hexadecanoyl-[acp] + NAD+ <=> trans-Hexadec-2-enoyl-[acp] + NADH + H+ (R04969, EC 1.3.1.9). Catalysed by enoyl-[acyl-carrier protein] reductase I: M3Q_787. Alternatively: Hexadecanoyl-[acp] + NADP+ <=> trans-Hexadec-2-enoyl-[acp] + NADPH + H+ (R04970, EC 1.3.1.10). Catalysed by enoyl-[acyl-carrier protein] reductase I: M3Q_787.

beta-Oxidation (module M00087, complete in this genome):
1) Palmitoyl-CoA => trans-Hexadec-2-enoyl-CoA. Palmitoyl-CoA + FAD <=> trans-Hexadec-2-enoyl-CoA + FADH2 (R01279, EC 1.3.8.7, 1.3.8.8, 1.3.99.-). Catalysed by acyl-CoA dehydrogenase: M3Q_2019, M3Q_2293, M3Q_2331, M3Q_3444; long-chain-acyl-CoA dehydrogenase: M3Q_2744, M3Q_3482; acyl-CoA dehydrogenase: M3Q_2799.
2) trans-Hexadec-2-enoyl-CoA <=> (S)-3-Hydroxyhexadecanoyl-CoA. (S)-3-Hydroxyhexadecanoyl-CoA <=> trans-Hexadec-2-enoyl-CoA + H2O (R04738, EC 4.2.1.17). Catalysed by enoyl-CoA hydratase: M3Q_1702, M3Q_1751, M3Q_339; 3-hydroxyacyl-CoA dehydrogenase / enoyl-CoA hydratase / 3-hydroxybutyryl-CoA epimerase: M3Q_3339; 3-hydroxyacyl-CoA dehydrogenase / enoyl-CoA hydratase / 3-hydroxybutyryl-CoA epimerase / enoyl-CoA isomerase: M3Q_566.
3) (S)-3-Hydroxyhexadecanoyl-CoA <=> 3-Oxopalmitoyl-CoA. (S)-3-Hydroxyhexadecanoyl-CoA + NAD+ <=> 3-Oxopalmitoyl-CoA + NADH + H+ (R04737, EC 1.1.1.35). Catalysed by 3-hydroxyacyl-CoA dehydrogenase / enoyl-CoA hydratase / 3-hydroxybutyryl-CoA epimerase: M3Q_3339; 3-hydroxyacyl-CoA dehydrogenase / enoyl-CoA hydratase / 3-hydroxybutyryl-CoA epimerase / enoyl-CoA isomerase: M3Q_566.
4) 3-Oxopalmitoyl-CoA <=> Tetradecanoyl-CoA + Acetyl-CoA. Tetradecanoyl-CoA + Acetyl-CoA <=> CoA + 3-Oxopalmitoyl-CoA (R03991, EC 2.3.1.16). Catalysed by acetyl-CoA acyltransferase: M3Q_565.
5) Tetradecanoyl-CoA => trans-Tetradec-2-enoyl-CoA. Tetradecanoyl-CoA + FAD <=> trans-Tetradec-2-enoyl-CoA + FADH2 (R03990, EC 1.3.8.7, 1.3.8.8, 1.3.99.-). Catalysed by acyl-CoA dehydrogenase: M3Q_2019, M3Q_2293, M3Q_2331, M3Q_3444; long-chain-acyl-CoA dehydrogenase: M3Q_2744, M3Q_3482; acyl-CoA dehydrogenase: M3Q_2799.
6) trans-Tetradec-2-enoyl-CoA <=> (S)-3-Hydroxytetradecanoyl-CoA. (S)-3-Hydroxytetradecanoyl-CoA <=> trans-Tetradec-2-enoyl-CoA + H2O (R04740, EC 4.2.1.17). Catalysed by enoyl-CoA hydratase: M3Q_1702, M3Q_1751, M3Q_339; 3-hydroxyacyl-CoA dehydrogenase / enoyl-CoA hydratase / 3-hydroxybutyryl-CoA epimerase: M3Q_3339; 3-hydroxyacyl-CoA dehydrogenase / enoyl-CoA hydratase / 3-hydroxybutyryl-CoA epimerase / enoyl-CoA isomerase: M3Q_566.
7) (S)-3-Hydroxytetradecanoyl-CoA <=> 3-Oxotetradecanoyl-CoA. (S)-3-Hydroxytetradecanoyl-CoA + NAD+ <=> 3-Oxotetradecanoyl-CoA + NADH (R04739, EC 1.1.1.35). Catalysed by 3-hydroxyacyl-CoA dehydrogenase / enoyl-CoA hydratase / 3-hydroxybutyryl-CoA epimerase: M3Q_3339; 3-hydroxyacyl-CoA dehydrogenase / enoyl-CoA hydratase / 3-hydroxybutyryl-CoA epimerase / enoyl-CoA isomerase: M3Q_566.
8) 3-Oxotetradecanoyl-CoA <=> Lauroyl-CoA + Acetyl-CoA. Lauroyl-CoA + Acetyl-CoA <=> CoA + 3-Oxotetradecanoyl-CoA (R03858, EC 2.3.1.16). Catalysed by acetyl-CoA acyltransferase: M3Q_565.
9) Lauroyl-CoA => 2-trans-Dodecenoyl-CoA. Lauroyl-CoA + FAD <=> 2-trans-Dodecenoyl-CoA + FADH2 (R03857, EC 1.3.8.7, 1.3.8.8, 1.3.99.-). Catalysed by acyl-CoA dehydrogenase: M3Q_2019, M3Q_2293, M3Q_2331, M3Q_3444; long-chain-acyl-CoA dehydrogenase: M3Q_2744, M3Q_3482; acyl-CoA dehydrogenase: M3Q_2799.
10) 2-trans-Dodecenoyl-CoA <=> (S)-3-Hydroxydodecanoyl-CoA. (S)-3-Hydroxydodecanoyl-CoA <=> 2-trans-Dodecenoyl-CoA + H2O (R04170, EC 4.2.1.17). Catalysed by enoyl-CoA hydratase: M3Q_1702, M3Q_1751, M3Q_339; 3-hydroxyacyl-CoA dehydrogenase / enoyl-CoA hydratase / 3-hydroxybutyryl-CoA epimerase: M3Q_3339; 3-hydroxyacyl-CoA dehydrogenase / enoyl-CoA hydratase / 3-hydroxybutyryl-CoA epimerase / enoyl-CoA isomerase: M3Q_566.
11) (S)-3-Hydroxydodecanoyl-CoA <=> 3-Oxododecanoyl-CoA. (S)-3-Hydroxydodecanoyl-CoA + NAD+ <=> 3-Oxododecanoyl-CoA + NADH + H+ (R04741, EC 1.1.1.35). Catalysed by 3-hydroxyacyl-CoA dehydrogenase / enoyl-CoA hydratase / 3-hydroxybutyryl-CoA epimerase: M3Q_3339; 3-hydroxyacyl-CoA dehydrogenase / enoyl-CoA hydratase / 3-hydroxybutyryl-CoA epimerase / enoyl-CoA isomerase: M3Q_566.
12) 3-Oxododecanoyl-CoA <=> Decanoyl-CoA + Acetyl-CoA. Decanoyl-CoA + Acetyl-CoA <=> CoA + 3-Oxododecanoyl-CoA (R04742, EC 2.3.1.16). Catalysed by acetyl-CoA acyltransferase: M3Q_565.
13) Decanoyl-CoA => trans-Dec-2-enoyl-CoA. Decanoyl-CoA + FAD <=> trans-Dec-2-enoyl-CoA + FADH2 (R04754, EC 1.3.8.7, 1.3.8.8, 1.3.99.-). Catalysed by acyl-CoA dehydrogenase: M3Q_2019, M3Q_2293, M3Q_2331, M3Q_3444; long-chain-acyl-CoA dehydrogenase: M3Q_2744, M3Q_3482; acyl-CoA dehydrogenase: M3Q_2799.
14) trans-Dec-2-enoyl-CoA <=> (S)-Hydroxydecanoyl-CoA. (S)-Hydroxydecanoyl-CoA <=> trans-Dec-2-enoyl-CoA + H2O (R04744, EC 4.2.1.17). Catalysed by enoyl-CoA hydratase: M3Q_1702, M3Q_1751, M3Q_339; 3-hydroxyacyl-CoA dehydrogenase / enoyl-CoA hydratase / 3-hydroxybutyryl-CoA epimerase: M3Q_3339; 3-hydroxyacyl-CoA dehydrogenase / enoyl-CoA hydratase / 3-hydroxybutyryl-CoA epimerase / enoyl-CoA isomerase: M3Q_566.
15) (S)-Hydroxydecanoyl-CoA <=> 3-Oxodecanoyl-CoA. Reaction R04743. No gene is listed for this step.
16) 3-Oxodecanoyl-CoA <=> Octanoyl-CoA + Acetyl-CoA. Octanoyl-CoA + Acetyl-CoA <=> CoA + 3-Oxodecanoyl-CoA (R03778, EC 2.3.1.16). Catalysed by acetyl-CoA acyltransferase: M3Q_565.
17) Octanoyl-CoA => trans-Oct-2-enoyl-CoA. Octanoyl-CoA + FAD <=> trans-Oct-2-enoyl-CoA + FADH2 (R03777, EC 1.3.8.7, 1.3.8.8, 1.3.99.-). Catalysed by acyl-CoA dehydrogenase: M3Q_2019, M3Q_2293, M3Q_2331, M3Q_3444; long-chain-acyl-CoA dehydrogenase: M3Q_2744, M3Q_3482; acyl-CoA dehydrogenase: M3Q_2799.
18) trans-Oct-2-enoyl-CoA <=> (S)-3-Hydroxyoctanoyl-CoA. (S)-3-Hydroxyoctanoyl-CoA <=> trans-Oct-2-enoyl-CoA + H2O (R04746, EC 4.2.1.17). Catalysed by enoyl-CoA hydratase: M3Q_1702, M3Q_1751, M3Q_339; 3-hydroxyacyl-CoA dehydrogenase / enoyl-CoA hydratase / 3-hydroxybutyryl-CoA epimerase: M3Q_3339; 3-hydroxyacyl-CoA dehydrogenase / enoyl-CoA hydratase / 3-hydroxybutyryl-CoA epimerase / enoyl-CoA isomerase: M3Q_566.
19) (S)-3-Hydroxyoctanoyl-CoA <=> 3-Oxooctanoyl-CoA. (S)-3-Hydroxyoctanoyl-CoA + NAD+ <=> 3-Oxooctanoyl-CoA + NADH + H+ (R04745, EC 1.1.1.35). Catalysed by 3-hydroxyacyl-CoA dehydrogenase / enoyl-CoA hydratase / 3-hydroxybutyryl-CoA epimerase: M3Q_3339; 3-hydroxyacyl-CoA dehydrogenase / enoyl-CoA hydratase / 3-hydroxybutyryl-CoA epimerase / enoyl-CoA isomerase: M3Q_566.
20) 3-Oxooctanoyl-CoA <=> Hexanoyl-CoA + Acetyl-CoA. Hexanoyl-CoA + Acetyl-CoA <=> CoA + 3-Oxooctanoyl-CoA (R04747, EC 2.3.1.16). Catalysed by acetyl-CoA acyltransferase: M3Q_565.
21) Hexanoyl-CoA => trans-Hex-2-enoyl-CoA. Hexanoyl-CoA + FAD <=> trans-Hex-2-enoyl-CoA + FADH2 (R04751, EC 1.3.8.1, 1.3.8.7, 1.3.8.8, 1.3.99.-). Catalysed by butyryl-CoA dehydrogenase: M3Q_338; acyl-CoA dehydrogenase: M3Q_2019, M3Q_2293, M3Q_2331, M3Q_3444; long-chain-acyl-CoA dehydrogenase: M3Q_2744, M3Q_3482; acyl-CoA dehydrogenase: M3Q_2799.
22) trans-Hex-2-enoyl-CoA <=> (S)-Hydroxyhexanoyl-CoA. (S)-Hydroxyhexanoyl-CoA <=> trans-Hex-2-enoyl-CoA + H2O (R04749, EC 4.2.1.17). Catalysed by enoyl-CoA hydratase: M3Q_1702, M3Q_1751, M3Q_339; 3-hydroxyacyl-CoA dehydrogenase / enoyl-CoA hydratase / 3-hydroxybutyryl-CoA epimerase: M3Q_3339; 3-hydroxyacyl-CoA dehydrogenase / enoyl-CoA hydratase / 3-hydroxybutyryl-CoA epimerase / enoyl-CoA isomerase: M3Q_566.
23) (S)-Hydroxyhexanoyl-CoA <=> 3-Oxohexanoyl-CoA. (S)-Hydroxyhexanoyl-CoA + NAD+ <=> 3-Oxohexanoyl-CoA + NADH + H+ (R04748, EC 1.1.1.35). Catalysed by 3-hydroxyacyl-CoA dehydrogenase / enoyl-CoA hydratase / 3-hydroxybutyryl-CoA epimerase: M3Q_3339; 3-hydroxyacyl-CoA dehydrogenase / enoyl-CoA hydratase / 3-hydroxybutyryl-CoA epimerase / enoyl-CoA isomerase: M3Q_566.
24) 3-Oxohexanoyl-CoA <=> Butanoyl-CoA + Acetyl-CoA. Acetyl-CoA + Butanoyl-CoA <=> CoA + 3-Oxohexanoyl-CoA (R01177, EC 2.3.1.16, 2.3.1.9). Catalysed by acetyl-CoA C-acetyltransferase: M3Q_2118, M3Q_2505, M3Q_3329, M3Q_3338; acetyl-CoA acyltransferase: M3Q_565.
25) Butanoyl-CoA <=> Crotonoyl-CoA. Butanoyl-CoA + FAD <=> FADH2 + Crotonoyl-CoA (R01175, EC 1.3.8.1, 1.3.8.7, 1.3.99.-). Catalysed by butyryl-CoA dehydrogenase: M3Q_338; acyl-CoA dehydrogenase: M3Q_2019, M3Q_2293, M3Q_2331, M3Q_3444; acyl-CoA dehydrogenase: M3Q_2799.
26) Crotonoyl-CoA <=> (S)-3-Hydroxybutanoyl-CoA. (S)-3-Hydroxybutanoyl-CoA <=> Crotonoyl-CoA + H2O (R03026, EC 4.2.1.17). Catalysed by enoyl-CoA hydratase: M3Q_1702, M3Q_1751, M3Q_339; 3-hydroxyacyl-CoA dehydrogenase / enoyl-CoA hydratase / 3-hydroxybutyryl-CoA epimerase: M3Q_3339; 3-hydroxyacyl-CoA dehydrogenase / enoyl-CoA hydratase / 3-hydroxybutyryl-CoA epimerase / enoyl-CoA isomerase: M3Q_566.
27) (S)-3-Hydroxybutanoyl-CoA <=> Acetoacetyl-CoA. (S)-3-Hydroxybutanoyl-CoA + NAD+ <=> Acetoacetyl-CoA + NADH + H+ (R01975, EC 1.1.1.35). Catalysed by 3-hydroxyacyl-CoA dehydrogenase / enoyl-CoA hydratase / 3-hydroxybutyryl-CoA epimerase: M3Q_3339; 3-hydroxyacyl-CoA dehydrogenase / enoyl-CoA hydratase / 3-hydroxybutyryl-CoA epimerase / enoyl-CoA isomerase: M3Q_566.
28) Acetoacetyl-CoA <=> Acetyl-CoA. 2 Acetyl-CoA <=> CoA + Acetoacetyl-CoA (R00238, EC 2.3.1.16, 2.3.1.9). Catalysed by acetyl-CoA C-acetyltransferase: M3Q_2118, M3Q_2505, M3Q_3329, M3Q_3338; acetyl-CoA acyltransferase: M3Q_565.

Fatty acid biosynthesis, initiation (module M00082, partly present):
1) Acetyl-CoA => Malonyl-CoA. ATP + Acetyl-CoA + HCO3- <=> ADP + Orthophosphate + Malonyl-CoA (R00742, EC 6.4.1.2). Catalysed by acetyl-CoA carboxylase, biotin carboxylase subunit: M3Q_2483; acetyl-CoA carboxylase carboxyl transferase subunit alpha: M3Q_856; acetyl-CoA carboxylase carboxyl transferase subunit beta: M3Q_3354; acetyl-CoA carboxylase biotin carboxyl carrier protein: M3Q_2482; acetyl-CoA/propionyl-CoA/long-chain acyl-CoA carboxylase, biotin carboxylase, biotin carboxyl carrier protein: M3Q_1642.
2) Malonyl-CoA => Malonyl-[acyl-carrier protein]. Malonyl-CoA + Acyl-carrier protein <=> CoA + Malonyl-[acyl-carrier protein] (R01626, EC 2.3.1.39). Catalysed by [acyl-carrier-protein] S-malonyltransferase: M3Q_1021.
3) From the substrate of step 1: Acetyl-CoA => Acetyl-[acyl-carrier protein]. Reaction R01624. No gene is listed for this step.
4) Acetyl-[acyl-carrier protein] + Malonyl-[acyl-carrier protein] => Acetoacetyl-[acp]. Reaction R04355 (M3Q_1059, M3Q_318, M3Q_775, M3Q_778), as in step 1 of module M00083.

Further reactions:
- Hexadecanoic acid => Palmitoyl-CoA. ATP + Hexadecanoic acid + CoA <=> AMP + Palmitoyl-CoA + Diphosphate (R01280, EC 6.2.1.3). Catalysed by long-chain-fatty-acid---CoA ligase: M3Q_431.
- Hexadecanoyl-[acp] => 3-Oxostearoyl-[acp]. Hexadecanoyl-[acp] + Malonyl-[acyl-carrier protein] <=> 3-Oxostearoyl-[acp] + Acyl-carrier protein + CO2 (R07762, EC 2.3.1.179, 2.3.1.41). Catalysed by 3-oxoacyl-[acyl-carrier-protein] synthase I: M3Q_1059, M3Q_318, M3Q_775; 3-oxoacyl-[acyl-carrier-protein] synthase II: M3Q_778.
- 3-Oxostearoyl-[acp] => (3R)-3-Hydroxyoctadecanoyl-[acyl-carrier protein]. 3-Oxostearoyl-[acp] + NADPH + H+ <=> (3R)-3-Hydroxyoctadecanoyl-[acyl-carrier protein] + NADP+ (R07763, EC 1.1.1.100). Catalysed by 3-oxoacyl-[acyl-carrier protein] reductase: M3Q_1022, M3Q_1805, M3Q_2318, M3Q_2504, M3Q_777.
- (3R)-3-Hydroxyoctadecanoyl-[acyl-carrier protein] => (2E)-Octadecenoyl-[acp]. (3R)-3-Hydroxyoctadecanoyl-[acyl-carrier protein] <=> (2E)-Octadecenoyl-[acp] + H2O (R07764, EC 2.3.1.-, 4.2.1.-). Catalysed by 3-hydroxyacyl-[acyl-carrier-protein] dehydratase: M3Q_2435.
- (2E)-Octadecenoyl-[acp] => Octadecanoyl-[acyl-carrier protein]. (2E)-Octadecenoyl-[acp] + NADH + H+ <=> Octadecanoyl-[acyl-carrier protein] + NAD+ (R07765, EC 1.3.1.9). Catalysed by enoyl-[acyl-carrier protein] reductase I: M3Q_787.
- Links Stearoyl-CoA and Oleoyl-CoA. Stearoyl-CoA + 2 Ferrocytochrome b5 + Oxygen + 2 H+ <=> Oleoyl-CoA + 2 Ferricytochrome b5 + 2 H2O (R02222, EC 1.14.19.1). Catalysed by stearoyl-CoA desaturase (Delta-9 desaturase): M3Q_3366.
- Links Stearoyl-CoA and Oleoyl-CoA. Stearoyl-CoA + NADPH + H+ + Oxygen <=> Oleoyl-CoA + NADP+ + 2 H2O (R12048, EC 1.14.19.-). Catalysed by NADPH-dependent stearoyl-CoA 9-desaturase: M3Q_272, M3Q_2969; stearoyl-CoA 9-desaturase NADPH oxidoreductase: M3Q_271, M3Q_2970.

Modules complete in this genome:
- beta-Oxidation, acyl-CoA synthesis (M00086)
- Fatty acid biosynthesis, elongation (M00083)
- beta-Oxidation (M00087)
